Eicosanoid metabolism in Homo sapiens
Subsystem of blankName (saracardoso/Metabolic_Models), a genome-scale metabolic model of Homo sapiens. It holds 30 reactions and 32 genes.

- arachidonate + O2 -> 12(R)-HPETE in the cytosol. MAR08545 (EC 1.13.11.-), encoded by ALOX12B.
- (13E)-11alpha-hydroxy-9,15-dioxoprost-13-enoate + H+ + NADPH <-> NADP+ + prostaglandin E1 in the cytosol. MAR08546, encoded by DHRS4 or CBR1 or CBR3.
- H2O + leukotriene C4 -> glycine + leukotriene F4 in the cytosol. MAR08547, no gene assigned. Closed in the default model.
- H2O + LTD4 <-> glycine + leukotriene E4 in the cytosol. MAR08552, no gene assigned.
- H2O + leukotriene F4 <-> glutamate + leukotriene E4 in the cytosol. MAR08549, no gene assigned.
- GSH + leukotriene A4 -> leukotriene C4 in the endoplasmic reticulum. MAR08550 (EC 4.4.1.20), encoded by LTC4S. Closed in the default model.
- H2O + leukotriene C4 -> glutamate + LTD4 in the endoplasmic reticulum. MAR08548 (EC 2.3.2.2), encoded by GGT5 or GGT1 or GGTLC2 or GGT7 or GGT2P or GGTLC1 or GGT6. Closed in the default model.
- arachidonate + H+ + NADPH + O2 -> 12-hydroxy-arachidonate + H2O + NADP+ in the endoplasmic reticulum. MAR08554 (EC 1.14.14.1), encoded by CYP2F1.
- arachidonate + H+ + NADPH + O2 -> 18-hydroxy-arachidonate + H2O + NADP+ in the endoplasmic reticulum. MAR08555 (EC 1.14.14.1), encoded by CYP4F8.
- arachidonate + H+ + NADPH + O2 -> 10-HETE + H2O + NADP+ in the endoplasmic reticulum. MAR08556 (EC 1.14.14.1), encoded by CYP4F12.
- arachidonate + H+ + NADPH + 2 O2 -> H2O + NADP+ + prostaglandin H2 in the cytosol. MAR08557 (EC 1.14.99.1), encoded by PTGS2 or PTGS1. Closed in the default model.
- arachidonate + H+ + NADPH + 2 O2 -> H2O + NADP+ + prostaglandin H2 in the endoplasmic reticulum. MAR08558 (EC 1.14.99.1), encoded by PTGS2 or PTGS1. Closed in the default model.
- prostaglandin D2 -> prostaglandin H2 in the endoplasmic reticulum. MAR08559 (EC 5.3.99.2), encoded by PTGDS or HPGDS. Closed in the default model.
- prostaglandin E2 -> prostaglandin H2 in the endoplasmic reticulum. MAR08560 (EC 5.3.99.3), encoded by PTGES3 or PTGES2 or PTGES. Closed in the default model.
- 20-OH-LTB4 + O2 -> 20-COOH-LTB4 + H+ + H2O in the endoplasmic reticulum. MAR08561, no gene assigned. Closed in the default model.
- 20-OH-LTB4 + NADPH + 1.5 O2 -> 20-COOH-LTB4 + 2 H2O + NADP+ in the endoplasmic reticulum. Cytochrome P450 Leukotriene B4, no gene assigned. PMID 11160764, 2172735, 3001504. Closed in the default model.
- prostaglandin E2 -> H2O + prostaglandin A2 in the mitochondria. RE2078M, no gene assigned. PMID 10200320, 234423. Closed in the default model.
- 6,7-dihydro-5-oxo-12-epi-LTB4 + ATP + CoA <-> 5-oxo-12(R)-hydroxy-eicosa-(8E,10E,14Z)-trienoyl-CoA + AMP + PPi in the mitochondria. Long-Chain-Fatty-Acid- Coenzyme A Ligase (EC 6.2.1.3), encoded by ACSL4 or ACSL3 or ACSL1 or ACSL6 or ACSL5. PMID 9784915.
- 6,7-dihydro-5-oxo-12-epi-LTB4 + ATP + CoA -> 5-oxo-12(R)-hydroxy-eicosa-(8E,10E,14Z)-trienoyl-CoA + AMP + PPi in the endoplasmic reticulum. Long-Chain-Fatty-Acid- Coenzyme A Ligase (EC 6.2.1.3), encoded by ACSL4 or ACSL3 or SLC27A2 or ACSL1 or ACSL6 or ACSL5. PMID 9784915. Closed in the default model.
- 6,7-dihydro-5-oxo-12-epi-LTB4 + ATP + CoA <-> 5-oxo-12(R)-hydroxy-eicosa-(8E,10E,14Z)-trienoyl-CoA + AMP + PPi in the peroxisome. Long-Chain-Fatty-Acid- Coenzyme A Ligase (EC 6.2.1.3), encoded by ACSL4 or ACSL3 or SLC27A2 or ACSL1 or ACSL6 or ACSL5. PMID 9784915.
- prostaglandin J2 -> delta-12-prostaglandin J2 in the endoplasmic reticulum. RE3421R, no gene assigned. PMID 11786541, 8521498. Closed in the default model.
- 10,11-dihydro-12-epi-LTB4 + H+ + NADPH + O2 -> 20-OH-10,11-dihydro-LTB4 + H2O + NADP+ in the cytosol. Leukotriene-B4 20-Monooxygenase (EC 1.14.13.30), no gene assigned. PMID 8244977, 9862787.
- H+ + NADPH + O2 + 10,11-dihydro-12-epi-LTB4 -> 20-OH-10,11-dihydro-LTB4 + H2O + NADP+ in the endoplasmic reticulum. Leukotriene-B4 20-Monooxygenase (EC 1.14.13.30), encoded by CYP4F22 or CYP4F2 or CYP4F3. PMID 8244977, 9862787. Closed in the default model.
- 10,11-dihydro-12-epi-LTB4 + ATP + CoA <-> 10,11-dihydro-LTB4-CoA + AMP + PPi in the mitochondria. Long-Chain-Fatty-Acid- Coenzyme A Ligase (EC 6.2.1.3), encoded by ACSL4 or ACSL3 or ACSL1 or ACSL6 or ACSL5. PMID 9784915.
- ATP + CoA + 10,11-dihydro-12-epi-LTB4 -> 10,11-dihydro-LTB4-CoA + AMP + PPi in the endoplasmic reticulum. Long-Chain-Fatty-Acid- Coenzyme A Ligase (EC 6.2.1.3), encoded by ACSL4 or ACSL3 or SLC27A2 or ACSL1 or ACSL6 or ACSL5. PMID 9784915. Closed in the default model.
- 10,11-dihydro-12-epi-LTB4 + ATP + CoA <-> 10,11-dihydro-LTB4-CoA + AMP + PPi in the peroxisome. Long-Chain-Fatty-Acid- Coenzyme A Ligase (EC 6.2.1.3), encoded by ACSL4 or ACSL3 or SLC27A2 or ACSL1 or ACSL6 or ACSL5. PMID 9784915.
- 3 arachidonate + 5 H+ + 5 O2- -> 3 12-peroxy-(5Z,8Z,10E,14Z)-eicosatetraenoate + 4 H2O in the cytosol. RE3452C, no gene assigned. PMID 2123555.
- 15(S)-HPETE -> 15(S)-HEPE + H2O in the cytosol. RE3490C (EC 3.1.2.2), no gene assigned. PMID 11034610. Closed in the default model.
- NAD+ + prostaglandin F2alpha <-> H+ + NADH + 15-Keto-Prostaglandin F2A in the cytosol. Formation of 15-Keto-Prostaglandin F2A (EC 1.1.1.141, 1.1.1.196), encoded by HPGD. PMID 21962087.
- H2O + thromboxane A2 <-> thromboxane B2 in the cytosol. Formation of Thromboxane B2, no gene assigned. PMID 21962087.